A KEGG organism pathway
Organism: Canis lupus familiaris (dog) (Eukaryotes > Animals > Mammals > Carnivora) (part 3 of 14)
Derived from the reference map by orthology, which does not show that the pathway is active here.

[Reaction sequence 16]
3. New starting compound: GDP <=> dGDP. dGDP + Thioredoxin disulfide + H2O <=> GDP + Thioredoxin (R02019, EC 1.17.4.1). Catalysed by ribonucleoside-diphosphate reductase subunit M1: RRM1; ribonucleoside-diphosphate reductase subunit M2: RRM2B, RRM2.
4. dGDP <=> dGTP. ATP + dGDP <=> ADP + dGTP (R01857, EC 2.7.4.6). Catalysed by nucleoside-diphosphate kinase: NME7, NME3, 102154109, 102155863, 102156116, NME6, NME1, NME2, 483943, NME4; adenylate/nucleoside-diphosphate kinase: AK9.
5. New starting compound: CDP <=> dCDP. dCDP + Thioredoxin disulfide + H2O <=> Thioredoxin + CDP (R02024, EC 1.17.4.1). Catalysed by ribonucleoside-diphosphate reductase subunit M1: RRM1; ribonucleoside-diphosphate reductase subunit M2: RRM2B, RRM2.
6. dCDP <=> dCTP. ATP + dCDP <=> ADP + dCTP (R02326, EC 2.7.4.6). Catalysed by nucleoside-diphosphate kinase: NME7, NME3, 102154109, 102155863, 102156116, NME6, NME1, NME2, 483943, NME4; adenylate/nucleoside-diphosphate kinase: AK9.
7. New starting compound: UDP <=> dUDP. dUDP + Thioredoxin disulfide + H2O <=> Thioredoxin + UDP (R02018, EC 1.17.4.1). Catalysed by ribonucleoside-diphosphate reductase subunit M1: RRM1; ribonucleoside-diphosphate reductase subunit M2: RRM2B, RRM2.
8. dUDP <=> dUTP. ATP + dUDP <=> ADP + dUTP (R02331, EC 2.7.4.6). Catalysed by nucleoside-diphosphate kinase: NME7, NME3, 102154109, 102155863, 102156116, NME6, NME1, NME2, 483943, NME4; adenylate/nucleoside-diphosphate kinase: AK9.

[Reaction sequence 17]
1. Oxaloacetate + Acetyl-CoA <=> Citrate. Citrate + CoA <=> Acetyl-CoA + H2O + Oxaloacetate (R00351, EC 2.3.3.1). Catalysed by citrate synthase: CS (474403).
2. Citrate <=> Isocitrate. Citrate <=> cis-Aconitate + H2O (R01325, EC 4.2.1.3). Catalysed by aconitate hydratase: ACO2 (474487), ACO1 (481576). Then: Isocitrate <=> cis-Aconitate + H2O (R01900, EC 4.2.1.3). Catalysed by aconitate hydratase: ACO2, ACO1. Alternatively: Citrate <=> Isocitrate (R01324, EC 4.2.1.3). Catalysed by aconitate hydratase: ACO2, ACO1.
3. Isocitrate <=> 2-Oxoglutarate. Isocitrate + NADP+ <=> Oxalosuccinate + NADPH + H+ (R01899, EC 1.1.1.42). Catalysed by isocitrate dehydrogenase: IDH1 (478889), IDH2 (479043). Then: Oxalosuccinate <=> 2-Oxoglutarate + CO2 (R00268, EC 1.1.1.42). Catalysed by isocitrate dehydrogenase: IDH1, IDH2. Alternatively: Isocitrate + NADP+ <=> 2-Oxoglutarate + CO2 + NADPH + H+ (R00267, EC 1.1.1.42). Catalysed by isocitrate dehydrogenase: IDH1, IDH2. Alternatively: Isocitrate + NAD+ <=> 2-Oxoglutarate + CO2 + NADH + H+ (R00709, EC 1.1.1.41). Catalysed by isocitrate dehydrogenase (NAD+): IDH3B (477177), IDH3A (479066), IDH3G (481081).

[Reaction sequence 18 (genes listed for only part of it)]
1. UDP-glucose <=> UDP-glucuronate. UDP-glucose + H2O + 2 NAD+ <=> UDP-glucuronate + 2 NADH + 2 H+ (R00286, EC 1.1.1.22). Catalysed by UDPglucose 6-dehydrogenase: UGDH (479107).
2. UDP-glucuronate <=> beta-D-Glucuronoside. UDP-glucuronate + ROH <=> UDP + beta-D-Glucuronoside (R01383, EC 2.4.1.17). Catalysed by glucuronosyltransferase: 100688473, 100688694, UGT2A3 (100856129), 102154742, 102154822, UGT1A6 (403629), 480777.
3. beta-D-Glucuronoside <=> D-Glucuronate. H2O + beta-D-Glucuronoside <=> D-Glucuronate + Alcohol (R01478, EC 3.2.1.31). Catalysed by beta-glucuronidase: GUSB (403831); klotho: KL (100685604).
4. D-Glucuronate <=> L-Gulonate. L-Gulonate + NADP+ <=> D-Glucuronate + NADPH + H+ (R01481, EC 1.1.1.2). Catalysed by alcohol dehydrogenase (NADP+): AKR1A1 (610537).
5. L-Gulonate <=> 3-Dehydro-L-gulonate. L-Gulonate + NAD+ <=> 3-Dehydro-L-gulonate + NADH + H+ (R02640, EC 1.1.1.45). Catalysed by L-gulonate 3-dehydrogenase: CRYL1 (486050).
6. 3-Dehydro-L-gulonate <=> L-Xylulose. Reaction R01905. No gene is listed for this step.
7. L-Xylulose <=> Xylitol. Xylitol + NADP+ <=> L-Xylulose + NADPH + H+ (R01904, EC 1.1.1.10). Catalysed by L-xylulose reductase: DCXR (475926).
8. Xylitol <=> D-Xylulose. Xylitol + NAD+ <=> D-Xylulose + NADH + H+ (R01896, EC 1.1.1.14). Catalysed by L-iditol 2-dehydrogenase: SORD (487535).
9. D-Xylulose <=> D-Xylulose 5-phosphate. ATP + D-Xylulose <=> ADP + D-Xylulose 5-phosphate (R01639, EC 2.7.1.17). Catalysed by xylulokinase: XYLB (609126).

[Reaction sequence 19 (genes listed for only part of it)]
1. Heparan sulfate <=> (GlcA)2 (GlcN)1 (GlcNAc)1 (LIdoA)1 (S)4. Heparan sulfate + H2O <=> Heparan sulfate + G13034 (R07811, EC 3.2.1.166, 3.2.1.-). Catalysed by heparanase: HPSE (608707); heparanase 2: HPSE2 (486831).
2. (GlcA)2 (GlcN)1 (GlcNAc)1 (LIdoA)1 (S)4 <=> (GlcA)2 (GlcN)1 (GlcNAc)1 (LIdoA)1 (S)3. G13034 + H2O <=> G13035 + Sulfate (R07812, EC 3.1.6.13). Catalysed by iduronate 2-sulfatase: IDS (492194).
3. (GlcA)2 (GlcN)1 (GlcNAc)1 (LIdoA)1 (S)3 <=> (GlcA)2 (GlcN)1 (GlcNAc)1 (S)3. G13035 + H2O <=> G13036 + L-Iduronic acid (R07813, EC 3.2.1.76). Catalysed by L-iduronidase: IDUA (100505382).
4. (GlcA)2 (GlcN)1 (GlcNAc)1 (S)3 <=> (GlcA)2 (GlcN)1 (GlcNAc)1 (S)2. G13036 + H2O <=> G13037 + Sulfate (R07814, EC 3.10.1.1). Catalysed by N-sulfoglucosamine sulfohydrolase: SGSH (403707).
5. (GlcA)2 (GlcN)1 (GlcNAc)1 (S)2 <=> (GlcA)2 (GlcNAc)2 (S)2. Acetyl-CoA + G13037 <=> CoA + G13038 (R07815, EC 2.3.1.78). Catalysed by heparan-alpha-glucosaminide N-acetyltransferase: HGSNAT (482833).
6. (GlcA)2 (GlcNAc)2 (S)2 <=> (GlcA)2 (GlcNAc)1 (S)2. G13038 + H2O <=> G13039 + N-Acetyl-D-glucosamine (R07816, EC 3.2.1.50). Catalysed by alpha-N-acetylglucosaminidase: NAGLU (490965).
7. (GlcA)2 (GlcNAc)1 (S)2 <=> (GlcA)2 (GlcNAc)1 (S)1. Reaction R07817. No gene is listed for this step.
8. (GlcA)2 (GlcNAc)1 (S)1 <=> (GlcA)1 (GlcNAc)1 (S)1. G13040 + H2O <=> G09660 + D-Glucuronate (R07818, EC 3.2.1.31). Catalysed by beta-glucuronidase: GUSB.
9. (GlcA)1 (GlcNAc)1 (S)1 <=> (GlcA)1 (GlcNAc)1. G09660 + H2O <=> G02632 + Sulfate (R07819, EC 3.1.6.14). Catalysed by N-acetylglucosamine-6-sulfatase: GNS (474429).

[Reaction sequence 20]
1. (6Z,9Z,12Z,15Z,18Z,21Z)-Tetracosahexaenoyl-CoA => (2E,6Z,9Z,12Z,15Z,18Z,21Z)-Tetracosaheptaenoyl-CoA. (6Z,9Z,12Z,15Z,18Z,21Z)-Tetracosahexaenoyl-CoA + Oxygen <=> (2E,6Z,9Z,12Z,15Z,18Z,21Z)-Tetracosaheptaenoyl-CoA + Hydrogen peroxide (R07934, EC 1.3.3.6). Catalysed by acyl-CoA oxidase: ACOX1, ACOX3.
2. (2E,6Z,9Z,12Z,15Z,18Z,21Z)-Tetracosaheptaenoyl-CoA => (3R,6Z,9Z,12Z,15Z,18Z,21Z)-3-Hydroxytetracosahexaenoyl-CoA. (3R,6Z,9Z,12Z,15Z,18Z,21Z)-3-Hydroxytetracosahexaenoyl-CoA <=> (2E,6Z,9Z,12Z,15Z,18Z,21Z)-Tetracosaheptaenoyl-CoA + H2O (R07935, EC 4.2.1.119). Catalysed by (3R)-3-hydroxyacyl-CoA dehydrogenase / 3a,7a,12a-trihydroxy-5b-cholest-24-enoyl-CoA hydratase / enoyl-CoA hydratase 2: HSD17B4 (474630).
3. (3R,6Z,9Z,12Z,15Z,18Z,21Z)-3-Hydroxytetracosahexaenoyl-CoA => (6Z,9Z,12Z,15Z,18Z,21Z)-3-Oxotetracosahexaenoyl-CoA. (3R,6Z,9Z,12Z,15Z,18Z,21Z)-3-Hydroxytetracosahexaenoyl-CoA + NAD+ <=> (6Z,9Z,12Z,15Z,18Z,21Z)-3-Oxotetracosahexaenoyl-CoA + NADH + H+ (R07936, EC 1.1.1.-). Catalysed by (3R)-3-hydroxyacyl-CoA dehydrogenase / 3a,7a,12a-trihydroxy-5b-cholest-24-enoyl-CoA hydratase / enoyl-CoA hydratase 2: HSD17B4.
4. (6Z,9Z,12Z,15Z,18Z,21Z)-3-Oxotetracosahexaenoyl-CoA => (4Z,7Z,10Z,13Z,16Z,19Z)-Docosahexaenoyl-CoA. (4Z,7Z,10Z,13Z,16Z,19Z)-Docosahexaenoyl-CoA + Acetyl-CoA <=> CoA + (6Z,9Z,12Z,15Z,18Z,21Z)-3-Oxotetracosahexaenoyl-CoA (R07937, EC 2.3.1.16, 2.3.1.176). Catalysed by acetyl-CoA acyltransferase 1: ACAA1; sterol carrier protein 2: SCP2 (479564).
5. New starting compound: (6Z,9Z,12Z,15Z,18Z)-Tetracosapentaenoyl-CoA => (2E,6Z,9Z,12Z,15Z,18Z)-Tetracosahexaenoyl-CoA. (6Z,9Z,12Z,15Z,18Z)-Tetracosapentaenoyl-CoA + Oxygen <=> (2E,6Z,9Z,12Z,15Z,18Z)-Tetracosahexaenoyl-CoA + Hydrogen peroxide (R07950, EC 1.3.3.6). Catalysed by acyl-CoA oxidase: ACOX1, ACOX3.
6. (2E,6Z,9Z,12Z,15Z,18Z)-Tetracosahexaenoyl-CoA => (3R,6Z,9Z,12Z,15Z,18Z)-3-Hydroxytetracosapentaenoyl-CoA. (3R,6Z,9Z,12Z,15Z,18Z)-3-Hydroxytetracosapentaenoyl-CoA <=> (2E,6Z,9Z,12Z,15Z,18Z)-Tetracosahexaenoyl-CoA + H2O (R07951, EC 4.2.1.119). Catalysed by (3R)-3-hydroxyacyl-CoA dehydrogenase / 3a,7a,12a-trihydroxy-5b-cholest-24-enoyl-CoA hydratase / enoyl-CoA hydratase 2: HSD17B4.
7. (3R,6Z,9Z,12Z,15Z,18Z)-3-Hydroxytetracosapentaenoyl-CoA => (6Z,9Z,12Z,15Z,18Z)-3-Oxotetracosapentaenoyl-CoA. (3R,6Z,9Z,12Z,15Z,18Z)-3-Hydroxytetracosapentaenoyl-CoA + NAD+ <=> (6Z,9Z,12Z,15Z,18Z)-3-Oxotetracosapentaenoyl-CoA + NADH + H+ (R07952, EC 1.1.1.-). Catalysed by (3R)-3-hydroxyacyl-CoA dehydrogenase / 3a,7a,12a-trihydroxy-5b-cholest-24-enoyl-CoA hydratase / enoyl-CoA hydratase 2: HSD17B4.
8. (6Z,9Z,12Z,15Z,18Z)-3-Oxotetracosapentaenoyl-CoA => (4Z,7Z,10Z,13Z,16Z)-Docosapentaenoyl-CoA. (4Z,7Z,10Z,13Z,16Z)-Docosapentaenoyl-CoA + Acetyl-CoA <=> CoA + (6Z,9Z,12Z,15Z,18Z)-3-Oxotetracosapentaenoyl-CoA (R07953, EC 2.3.1.16, 2.3.1.176). Catalysed by acetyl-CoA acyltransferase 1: ACAA1; sterol carrier protein 2: SCP2.

[Reaction sequence 21]
1. Glycine <=> 5-Aminolevulinate. Succinyl-CoA + Glycine <=> 5-Aminolevulinate + CoA + CO2 (R00830, EC 2.3.1.37). Catalysed by 5-aminolevulinate synthase: ALAS1 (476600), ALAS2 (491498).
2. 5-Aminolevulinate <=> Porphobilinogen. 2 5-Aminolevulinate <=> Porphobilinogen + 2 H2O (R00036, EC 4.2.1.24). Catalysed by porphobilinogen synthase: ALAD (474808).
3. Porphobilinogen <=> Hydroxymethylbilane. 4 Porphobilinogen + H2O <=> Hydroxymethylbilane + 4 Ammonia (R00084, EC 2.5.1.61). Catalysed by hydroxymethylbilane synthase: HMBS (489373).
4. Hydroxymethylbilane <=> Uroporphyrinogen III. Hydroxymethylbilane <=> Uroporphyrinogen III + H2O (R03165, EC 4.2.1.75). Catalysed by uroporphyrinogen-III synthase: UROS (492116).
5. Uroporphyrinogen III <=> Coproporphyrinogen III. Uroporphyrinogen III <=> Coproporphyrinogen III + 4 CO2 (R03197, EC 4.1.1.37). Catalysed by uroporphyrinogen decarboxylase: UROD (475378).
6. Coproporphyrinogen III <=> Protoporphyrinogen IX. Coproporphyrinogen III + Oxygen <=> Protoporphyrinogen IX + 2 CO2 + 2 H2O (R03220, EC 1.3.3.3). Catalysed by coproporphyrinogen III oxidase: CPOX (487948).
7. Protoporphyrinogen IX <=> Protoporphyrin. Protoporphyrinogen IX + 3 Oxygen <=> Protoporphyrin + 3 Hydrogen peroxide (R03222, EC 1.3.3.4). Catalysed by protoporphyrinogen/coproporphyrinogen III oxidase: PPOX (478980).
8. Protoporphyrin <=> Heme. Protoporphyrin + Fe2+ <=> Heme + 2 H+ (R00310, EC 4.98.1.1). Catalysed by protoporphyrin/coproporphyrin ferrochelatase: FECH (610360).

[Reaction sequence 22]
1. (25S)-3alpha,7alpha,12alpha-Trihydroxy-5beta-cholestan-26-oyl-CoA <=> (24E)-3alpha,7alpha,12alpha-Trihydroxy-5beta-cholest-24-enoyl-CoA. (25S)-3alpha,7alpha,12alpha-Trihydroxy-5beta-cholestan-26-oyl-CoA + Acceptor <=> (24E)-3alpha,7alpha,12alpha-Trihydroxy-5beta-cholest-24-enoyl-CoA + Reduced acceptor (R08735, EC 1.17.99.3). Catalysed by 3alpha,7alpha,12alpha-trihydroxy-5beta-cholestanoyl-CoA 24-hydroxylase: ACOX2 (100855488).
2. (24E)-3alpha,7alpha,12alpha-Trihydroxy-5beta-cholest-24-enoyl-CoA <=> (24R,25R)-3alpha,7alpha,12alpha,24-Tetrahydroxy-5beta-cholestanoyl-CoA. (24R,25R)-3alpha,7alpha,12alpha,24-Tetrahydroxy-5beta-cholestanoyl-CoA <=> (24E)-3alpha,7alpha,12alpha-Trihydroxy-5beta-cholest-24-enoyl-CoA + H2O (R04813, EC 4.2.1.107). Catalysed by (3R)-3-hydroxyacyl-CoA dehydrogenase / 3a,7a,12a-trihydroxy-5b-cholest-24-enoyl-CoA hydratase / enoyl-CoA hydratase 2: HSD17B4.
3. (24R,25R)-3alpha,7alpha,12alpha,24-Tetrahydroxy-5beta-cholestanoyl-CoA <=> 3alpha,7alpha,12alpha-Trihydroxy-5beta-24-oxocholestanoyl-CoA. (24R,25R)-3alpha,7alpha,12alpha,24-Tetrahydroxy-5beta-cholestanoyl-CoA + NAD+ <=> 3alpha,7alpha,12alpha-Trihydroxy-5beta-24-oxocholestanoyl-CoA + NADH + H+ (R04812, EC 1.1.1.-). Catalysed by (3R)-3-hydroxyacyl-CoA dehydrogenase / 3a,7a,12a-trihydroxy-5b-cholest-24-enoyl-CoA hydratase / enoyl-CoA hydratase 2: HSD17B4.
4. 3alpha,7alpha,12alpha-Trihydroxy-5beta-24-oxocholestanoyl-CoA <=> Choloyl-CoA. Propanoyl-CoA + Choloyl-CoA <=> CoA + 3alpha,7alpha,12alpha-Trihydroxy-5beta-24-oxocholestanoyl-CoA (R03719, EC 2.3.1.176). Catalysed by sterol carrier protein 2: SCP2.
5. New starting compound: (25S)-3alpha,7alpha-Dihydroxy-5beta-cholestanoyl-CoA <=> (24E)-3alpha,7alpha-Dihydroxy-5beta-cholest-24-enoyl-CoA. (25S)-3alpha,7alpha-Dihydroxy-5beta-cholestanoyl-CoA + Acceptor <=> (24E)-3alpha,7alpha-Dihydroxy-5beta-cholest-24-enoyl-CoA + Reduced acceptor (R08740, EC 1.17.99.3). Catalysed by 3alpha,7alpha,12alpha-trihydroxy-5beta-cholestanoyl-CoA 24-hydroxylase: ACOX2.
6. (24E)-3alpha,7alpha-Dihydroxy-5beta-cholest-24-enoyl-CoA <=> (24R,25R)-3alpha,7alpha,24-Trihydroxy-5beta-cholestanoyl-CoA. (24E)-3alpha,7alpha-Dihydroxy-5beta-cholest-24-enoyl-CoA + H2O <=> (24R,25R)-3alpha,7alpha,24-Trihydroxy-5beta-cholestanoyl-CoA (R04809, EC 4.2.1.107). Catalysed by (3R)-3-hydroxyacyl-CoA dehydrogenase / 3a,7a,12a-trihydroxy-5b-cholest-24-enoyl-CoA hydratase / enoyl-CoA hydratase 2: HSD17B4.
7. (24R,25R)-3alpha,7alpha,24-Trihydroxy-5beta-cholestanoyl-CoA <=> 3alpha,7alpha-Dihydroxy-5beta-24-oxocholestanoyl-CoA. (24R,25R)-3alpha,7alpha,24-Trihydroxy-5beta-cholestanoyl-CoA + NAD+ <=> 3alpha,7alpha-Dihydroxy-5beta-24-oxocholestanoyl-CoA + NADH + H+ (R04810, EC 1.1.1.-). Catalysed by (3R)-3-hydroxyacyl-CoA dehydrogenase / 3a,7a,12a-trihydroxy-5b-cholest-24-enoyl-CoA hydratase / enoyl-CoA hydratase 2: HSD17B4.
8. 3alpha,7alpha-Dihydroxy-5beta-24-oxocholestanoyl-CoA <=> Chenodeoxycholoyl-CoA. Propanoyl-CoA + Chenodeoxycholoyl-CoA <=> CoA + 3alpha,7alpha-Dihydroxy-5beta-24-oxocholestanoyl-CoA (R04811, EC 2.3.1.176). Catalysed by sterol carrier protein 2: SCP2.

[Reaction sequence 23]
1. L-Tryptophan <=> L-Formylkynurenine. L-Tryptophan + Oxygen <=> L-Formylkynurenine (R00678, EC 1.13.11.11, 1.13.11.52). Catalysed by tryptophan 2,3-dioxygenase: TDO2 (475476); indoleamine 2,3-dioxygenase: IDO1 (475574), IDO2 (482846).
2. L-Formylkynurenine <=> L-Kynurenine. L-Formylkynurenine + H2O <=> Formate + L-Kynurenine (R01959, EC 3.5.1.9). Catalysed by arylformamidase: AFMID (119863893).
3. L-Kynurenine <=> 3-Hydroxy-L-kynurenine. L-Kynurenine + Oxygen + NADPH + H+ <=> 3-Hydroxy-L-kynurenine + NADP+ + H2O (R01960, EC 1.14.13.9). Catalysed by kynurenine 3-monooxygenase: KMO (480093).
4. 3-Hydroxy-L-kynurenine <=> 3-Hydroxyanthranilate. 3-Hydroxy-L-kynurenine + H2O <=> 3-Hydroxyanthranilate + L-Alanine (R02668, EC 3.7.1.3). Catalysed by kynureninase: KYNU (483907).
5. 3-Hydroxyanthranilate <=> 2-Amino-3-carboxymuconate semialdehyde. 3-Hydroxyanthranilate + Oxygen <=> 2-Amino-3-carboxymuconate semialdehyde (R02665, EC 1.13.11.6). Catalysed by 3-hydroxyanthranilate 3,4-dioxygenase: HAAO (611728).
6. 2-Amino-3-carboxymuconate semialdehyde <=> Quinolinate. Quinolinate + H2O <=> 2-Amino-3-carboxymuconate semialdehyde (R04293). Non-enzymatic.
7. Quinolinate <=> Nicotinate D-ribonucleotide. Nicotinate D-ribonucleotide + Diphosphate + CO2 <=> Quinolinate + 5-Phospho-alpha-D-ribose 1-diphosphate (R03348, EC 2.4.2.19). Catalysed by nicotinate-nucleotide pyrophosphorylase (carboxylating): QPRT (607664).
8. Nicotinate D-ribonucleotide <=> Deamino-NAD+. ATP + Nicotinate D-ribonucleotide <=> Diphosphate + Deamino-NAD+ (R03005, EC 2.7.7.1, 2.7.7.18). Catalysed by nicotinamide mononucleotide adenylyltransferase: NMNAT1 (100856724), NMNAT3 (477091), NMNAT2 (610576).
9. Deamino-NAD+ <=> NAD+. ATP + Deamino-NAD+ + L-Glutamine + H2O <=> AMP + Diphosphate + NAD+ + L-Glutamate (R00257, EC 6.3.5.1). Catalysed by NAD+ synthase (glutamine-hydrolysing): NADSYN1 (483674).

[Reaction sequence 24]
1. Pregnenolone <=> 17alpha-Hydroxypregnenolone. Pregnenolone + [Reduced NADPH---hemoprotein reductase] + Oxygen <=> 17alpha-Hydroxypregnenolone + [Oxidized NADPH---hemoprotein reductase] + H2O (R03783, EC 1.14.14.19). Catalysed by steroid 17alpha-monooxygenase / 17alpha-hydroxyprogesterone deacetylase: CYP17A1 (477807).
2. 17alpha-Hydroxypregnenolone <=> 17alpha-Hydroxyprogesterone. 17alpha-Hydroxypregnenolone + NAD+ <=> 17alpha-Hydroxyprogesterone + NADH + H+ (R03327, EC 1.1.1.145, 5.3.3.1). Catalysed by 3beta-hydroxy-Delta5-steroid dehydrogenase / steroid Delta-isomerase: HSD3B2 (483146).
3. 17alpha-Hydroxyprogesterone <=> 5alpha-Pregnan-17alpha-ol-3,20-dione. 5alpha-Pregnan-17alpha-ol-3,20-dione + NADP+ <=> 17alpha-Hydroxyprogesterone + NADPH + H+ (R13215, EC 1.3.1.22). Catalysed by 3-oxo-5-alpha-steroid 4-dehydrogenase 1: SRD5A1 (403716).
4. 5alpha-Pregnan-17alpha-ol-3,20-dione <=> 5alpha-Pregnane-3alpha,17alpha-diol-20-one. 5alpha-Pregnan-17alpha-ol-3,20-dione + NADH + H+ <=> 5alpha-Pregnane-3alpha,17alpha-diol-20-one + NAD+ (R13216, EC 1.1.1.239). Catalysed by 17beta-estradiol 17-dehydrogenase / all-trans-retinol dehydrogenase (NAD+) / 3alpha(17beta)-hydroxysteroid dehydrogenase (NAD+): HSD17B6 (481118).
5. 5alpha-Pregnane-3alpha,17alpha-diol-20-one <=> Androsterone. 5alpha-Pregnane-3alpha,17alpha-diol-20-one + [Reduced NADPH---hemoprotein reductase] + Oxygen <=> Androsterone + Acetate + [Oxidized NADPH---hemoprotein reductase] + H2O (R13218, EC 1.14.14.32). Catalysed by steroid 17alpha-monooxygenase / 17alpha-hydroxyprogesterone deacetylase: CYP17A1.
6. Androsterone <=> Androstan-3alpha,17beta-diol. Androstan-3alpha,17beta-diol + NAD+ <=> Androsterone + NADH + H+ (R13039, EC 1.1.1.51, 1.1.1.-). Catalysed by aldo-keto reductase family 1 member C3: AKR1C3 (497070); hydroxysteroid 17beta dehydrogenase 11: HSD17B11 (487848). Alternatively: Androsterone + NADPH + H+ <=> Androstan-3alpha,17beta-diol + NADP+ (R13219, EC 1.1.1.51, 1.1.1.64). Catalysed by aldo-keto reductase family 1 member C3: AKR1C3; testosterone 17beta-dehydrogenase (NADP+): HSD17B3 (100856708).
7. Androstan-3alpha,17beta-diol <=> Dihydrotestosterone. Androstan-3alpha,17beta-diol + NAD+ <=> Dihydrotestosterone + NADH + H+ (R04330, EC 1.1.1.239, 1.1.1.-). Catalysed by 17beta-estradiol 17-dehydrogenase / all-trans-retinol dehydrogenase (NAD+) / 3alpha(17beta)-hydroxysteroid dehydrogenase (NAD+): HSD17B6; 11-cis-retinol dehydrogenase / 3alpha-hydroxysteroid dehydrogenase: RDH5 (481098); retinol dehydrogenase / 3alpha-hydroxysteroid dehydrogenase: DHRS9 (488391).

[Reaction sequence 25 (genes listed for only part of it)]
1. 4-Hydroxybenzoate + all-trans-Polyprenyl diphosphate <=> 4-Hydroxy-3-polyprenylbenzoate. all-trans-Polyprenyl diphosphate + 4-Hydroxybenzoate <=> 4-Hydroxy-3-polyprenylbenzoate + Diphosphate (R05000, EC 2.5.1.39). Catalysed by 4-hydroxybenzoate polyprenyltransferase: COQ2 (478457).
2. 4-Hydroxy-3-polyprenylbenzoate <=> 3,4-Dihydroxy-5-polyprenylbenzoate. 4-Hydroxy-3-polyprenylbenzoate + 2 Reduced [2Fe-2S] ferredoxin + Oxygen + 2 H+ <=> 3,4-Dihydroxy-5-polyprenylbenzoate + 2 Oxidized [2Fe-2S] ferredoxin + H2O (R08770, EC 1.14.15.45). Catalysed by 4-hydroxy-3-polyprenylbenzoate 5-hydroxylase / 2-methoxy-6-polyprenylphenol 4-hydroxylase: COQ6 (490778).
3. 3,4-Dihydroxy-5-polyprenylbenzoate <=> 3-Methoxy-4-hydroxy-5-polyprenylbenzoate. 3,4-Dihydroxy-5-polyprenylbenzoate + S-Adenosyl-L-methionine <=> 3-Methoxy-4-hydroxy-5-polyprenylbenzoate + S-Adenosyl-L-homocysteine (R08771, EC 2.1.1.114). Catalysed by polyprenyldihydroxybenzoate methyltransferase / 3-demethylubiquinol 3-O-methyltransferase: COQ3 (475004).
4. 3-Methoxy-4-hydroxy-5-polyprenylbenzoate <=> 2-Polyprenyl-6-methoxyphenol. 3-Methoxy-4-hydroxy-5-polyprenylbenzoate <=> 2-Polyprenyl-6-methoxyphenol + CO2 (R08772, EC 4.1.1.130). Catalysed by 4-hydroxy-3-methoxy-5-polyprenylbenzoate decarboxylase: COQ4 (609040).
5. 2-Polyprenyl-6-methoxyphenol <=> 2-Methoxy-6-all-trans-polyprenyl-1,4-benzoquinol. 2-Polyprenyl-6-methoxyphenol + 2 Reduced [2Fe-2S] ferredoxin + Oxygen + 2 H+ <=> 2-Methoxy-6-all-trans-polyprenyl-1,4-benzoquinol + 2 Oxidized [2Fe-2S] ferredoxin + H2O (R13426, EC 1.14.15.46). Catalysed by 4-hydroxy-3-polyprenylbenzoate 5-hydroxylase / 2-methoxy-6-polyprenylphenol 4-hydroxylase: COQ6.
6. 2-Methoxy-6-all-trans-polyprenyl-1,4-benzoquinol <=> 5-Methoxy-2-methyl-3-(all-trans-polyprenyl)benzene-1,4-diol. S-Adenosyl-L-methionine + 2-Methoxy-6-all-trans-polyprenyl-1,4-benzoquinol <=> S-Adenosyl-L-homocysteine + 5-Methoxy-2-methyl-3-(all-trans-polyprenyl)benzene-1,4-diol (R09737, EC 2.1.1.201). Catalysed by 2-methoxy-6-polyprenyl-1,4-benzoquinol methylase: COQ5 (611501).
7. 5-Methoxy-2-methyl-3-(all-trans-polyprenyl)benzene-1,4-diol => 2-Polyprenyl-3-methyl-6-methoxy-1,4-benzoquinone. Reaction R13456. No gene is listed for this step.
8. 2-Polyprenyl-3-methyl-6-methoxy-1,4-benzoquinone <=> 2-Polyprenyl-3-methyl-5-hydroxy-6-methoxy-1,4-benzoquinone. 2-Polyprenyl-3-methyl-6-methoxy-1,4-benzoquinone + NADH + Oxygen <=> 2-Polyprenyl-3-methyl-5-hydroxy-6-methoxy-1,4-benzoquinone + NAD+ + H2O (R13408, EC 1.14.13.253). Catalysed by 3-demethoxyubiquinone 3-hydroxylase (NADH): COQ7 (479828).
9. 2-Polyprenyl-3-methyl-5-hydroxy-6-methoxy-1,4-benzoquinone <=> Ubiquinone. 2-Polyprenyl-3-methyl-5-hydroxy-6-methoxy-1,4-benzoquinone + S-Adenosyl-L-methionine <=> Ubiquinone + S-Adenosyl-L-homocysteine (R08781, EC 2.1.1.64). Catalysed by polyprenyldihydroxybenzoate methyltransferase / 3-demethylubiquinol 3-O-methyltransferase: COQ3.

[Reaction sequence 26]
1. D-Glucose 1-phosphate <=> UDP-glucose. UTP + D-Glucose 1-phosphate <=> Diphosphate + UDP-glucose (R00289, EC 2.7.7.9). Catalysed by UTP--glucose-1-phosphate uridylyltransferase: UGP2 (474615).
2. UDP-glucose <=> UDP-glucuronate. Reaction R00286 (UGDH), as in step 1 of reaction sequence 18.
3. UDP-glucuronate <=> beta-D-Glucuronoside. Reaction R01383 (100688473, 100688694, UGT2A3, 102154742, 102154822, UGT1A6, 480777), as in step 2 of reaction sequence 18.
4. beta-D-Glucuronoside <=> D-Glucuronate. Reaction R01478 (GUSB, KL), as in step 3 of reaction sequence 18.
5. D-Glucuronate <=> L-Gulonate. Reaction R01481 (AKR1A1), as in step 4 of reaction sequence 18.
6. L-Gulonate <=> L-Gulono-1,4-lactone. L-Gulono-1,4-lactone + H2O <=> L-Gulonate (R02933, EC 3.1.1.17). Catalysed by gluconolactonase: RGN (480893).
7. L-Gulono-1,4-lactone => Ascorbate. L-Gulono-1,4-lactone + Oxygen <=> L-xylo-Hexulonolactone + Hydrogen peroxide (R03184, EC 1.1.3.8). Catalysed by L-gulonolactone oxidase: GULO (486100). Then: Ascorbate <=> L-xylo-Hexulonolactone (R00647). Non-enzymatic. Alternatively: L-Gulono-1,4-lactone + Oxygen <=> Ascorbate + Hydrogen peroxide (R10053, EC 1.1.3.8). Catalysed by L-gulonolactone oxidase: GULO.

[Reaction sequence 27]
1. L-Tryptophan <=> L-Formylkynurenine. Reaction R00678 (TDO2, IDO1, IDO2), as in step 1 of reaction sequence 23.
2. L-Formylkynurenine <=> L-Kynurenine. Reaction R01959 (AFMID), as in step 2 of reaction sequence 23.
3. L-Kynurenine <=> 3-Hydroxy-L-kynurenine. Reaction R01960 (KMO), as in step 3 of reaction sequence 23.
4. 3-Hydroxy-L-kynurenine <=> 3-Hydroxyanthranilate. Reaction R02668 (KYNU), as in step 4 of reaction sequence 23.
5. 3-Hydroxyanthranilate <=> 2-Amino-3-carboxymuconate semialdehyde. Reaction R02665 (HAAO), as in step 5 of reaction sequence 23.
6. 2-Amino-3-carboxymuconate semialdehyde <=> 2-Aminomuconate semialdehyde. 2-Amino-3-carboxymuconate semialdehyde <=> 2-Aminomuconate semialdehyde + CO2 (R04323, EC 4.1.1.45). Catalysed by aminocarboxymuconate-semialdehyde decarboxylase: ACMSD (476125).
7. 2-Aminomuconate semialdehyde <=> 2-Aminomuconate. 2-Aminomuconate semialdehyde + NAD+ + H2O <=> 2-Aminomuconate + H+ + NADH (R03889, EC 1.2.1.32). Catalysed by aminomuconate-semialdehyde dehydrogenase: ALDH8A1 (476210).

[Reaction sequence 28]
1. Acetyl-CoA <=> Acetoacetyl-CoA. Reaction R00238 (ACAT2, ACAT1, ACAA2, 481043, HADHB, ACAA1), as in step 28 of reaction sequence 2.
2. Acetoacetyl-CoA + Acetyl-CoA <=> (S)-3-Hydroxy-3-methylglutaryl-CoA. (S)-3-Hydroxy-3-methylglutaryl-CoA + CoA <=> Acetyl-CoA + H2O + Acetoacetyl-CoA (R01978, EC 2.3.3.10). Catalysed by hydroxymethylglutaryl-CoA synthase: HMGCS1 (479344), HMGCS2 (607923).
3. (S)-3-Hydroxy-3-methylglutaryl-CoA <=> (R)-Mevalonate. (R)-Mevalonate + CoA + 2 NADP+ <=> (S)-3-Hydroxy-3-methylglutaryl-CoA + 2 NADPH + 2 H+ (R02082, EC 1.1.1.34). Catalysed by hydroxymethylglutaryl-CoA reductase (NADPH): HMGCR (479182).
4. (R)-Mevalonate <=> (R)-5-Phosphomevalonate. ATP + (R)-Mevalonate <=> ADP + (R)-5-Phosphomevalonate (R02245, EC 2.7.1.36). Catalysed by mevalonate kinase: MVK (486309).
5. (R)-5-Phosphomevalonate <=> (R)-5-Diphosphomevalonate. ATP + (R)-5-Phosphomevalonate <=> ADP + (R)-5-Diphosphomevalonate (R03245, EC 2.7.4.2). Catalysed by phosphomevalonate kinase: PMVK (612251).
6. (R)-5-Diphosphomevalonate <=> Isopentenyl diphosphate. ATP + (R)-5-Diphosphomevalonate <=> ADP + Orthophosphate + Isopentenyl diphosphate + CO2 (R01121, EC 4.1.1.33). Catalysed by diphosphomevalonate decarboxylase: MVD (489663).
7. Isopentenyl diphosphate <=> Dimethylallyl diphosphate (R01123, EC 5.3.3.2). Catalysed by isopentenyl-diphosphate Delta-isomerase: IDI1 (100687634).

[Reaction sequence 29]
1. Cholesterol <=> 20alpha-Hydroxycholesterol. Cholesterol + Oxygen + 2 H+ + 2 Reduced adrenal ferredoxin <=> 20alpha-Hydroxycholesterol + H2O + 2 Oxidized adrenal ferredoxin (R01454, EC 1.14.15.6). Catalysed by cholesterol monooxygenase (side-chain-cleaving): CYP11A1 (478365).
2. 20alpha-Hydroxycholesterol <=> 20alpha,22beta-Dihydroxycholesterol. 20alpha-Hydroxycholesterol + Oxygen + 2 Reduced adrenal ferredoxin + 2 H+ <=> 20alpha,22beta-Dihydroxycholesterol + H2O + 2 Oxidized adrenal ferredoxin (R04854, EC 1.14.15.6). Catalysed by cholesterol monooxygenase (side-chain-cleaving): CYP11A1.
3. From the substrate of step 1: Cholesterol <=> 22(R)-Hydroxycholesterol. Cholesterol + Oxygen + 2 Reduced adrenal ferredoxin + 2 H+ <=> 22(R)-Hydroxycholesterol + H2O + 2 Oxidized adrenal ferredoxin (R02723, EC 1.14.15.6). Catalysed by cholesterol monooxygenase (side-chain-cleaving): CYP11A1.
4. 22(R)-Hydroxycholesterol <=> 20alpha,22beta-Dihydroxycholesterol. 22(R)-Hydroxycholesterol + Oxygen + 2 Reduced adrenal ferredoxin + 2 H+ <=> 20alpha,22beta-Dihydroxycholesterol + H2O + 2 Oxidized adrenal ferredoxin (R04855, EC 1.14.15.6). Catalysed by cholesterol monooxygenase (side-chain-cleaving): CYP11A1.
5. 20alpha,22beta-Dihydroxycholesterol <=> Pregnenolone. 20alpha,22beta-Dihydroxycholesterol + Oxygen + 2 Reduced adrenal ferredoxin + 2 H+ <=> 4-Methylpentanal + Pregnenolone + 2 H2O + 2 Oxidized adrenal ferredoxin (R03933, EC 1.14.15.6). Catalysed by cholesterol monooxygenase (side-chain-cleaving): CYP11A1.
6. Pregnenolone <=> Progesterone. Pregnenolone + NAD+ <=> Progesterone + NADH + H+ (R02216, EC 1.1.1.145, 5.3.3.1). Catalysed by 3beta-hydroxy-Delta5-steroid dehydrogenase / steroid Delta-isomerase: HSD3B2.

[Reaction sequence 30]
1. Pregnenolone <=> 17alpha-Hydroxypregnenolone. Reaction R03783 (CYP17A1), as in step 1 of reaction sequence 24.
2. 17alpha-Hydroxypregnenolone <=> Dehydroepiandrosterone. 17alpha-Hydroxypregnenolone + [Reduced NADPH---hemoprotein reductase] + Oxygen <=> Dehydroepiandrosterone + Acetate + [Oxidized NADPH---hemoprotein reductase] + H2O (R08517, EC 1.14.14.32). Catalysed by steroid 17alpha-monooxygenase / 17alpha-hydroxyprogesterone deacetylase: CYP17A1.
3. Dehydroepiandrosterone <=> Androstenedione. Dehydroepiandrosterone + NAD+ <=> Androstenedione + NADH + H+ (R01837, EC 1.1.1.145, 5.3.3.1). Catalysed by 3beta-hydroxy-Delta5-steroid dehydrogenase / steroid Delta-isomerase: HSD3B2.
4. Androstenedione <=> 19-Hydroxyandrost-4-ene-3,17-dione. Androstenedione + [Reduced NADPH---hemoprotein reductase] + Oxygen <=> 19-Hydroxyandrost-4-ene-3,17-dione + [Oxidized NADPH---hemoprotein reductase] + H2O (R01840, EC 1.14.14.14). Catalysed by aromatase: CYP19A1 (494003).
5. 19-Hydroxyandrost-4-ene-3,17-dione <=> 19-Oxoandrost-4-ene-3,17-dione. 19-Hydroxyandrost-4-ene-3,17-dione + [Reduced NADPH---hemoprotein reductase] + Oxygen <=> 19-Oxoandrost-4-ene-3,17-dione + [Oxidized NADPH---hemoprotein reductase] + 2 H2O (R04759, EC 1.14.14.14). Catalysed by aromatase: CYP19A1.
6. 19-Oxoandrost-4-ene-3,17-dione <=> Estrone. 19-Oxoandrost-4-ene-3,17-dione + Oxygen + [Reduced NADPH---hemoprotein reductase] <=> Estrone + Formate + [Oxidized NADPH---hemoprotein reductase] + H2O (R02351, EC 1.14.14.14). Catalysed by aromatase: CYP19A1.

[Reaction sequence 31]
1. Uracil <=> 5,6-Dihydrouracil. 5,6-Dihydrouracil + NADP+ <=> Uracil + NADPH + H+ (R00978, EC 1.3.1.2). Catalysed by dihydropyrimidine dehydrogenase (NADP+): DPYD (479935).
2. 5,6-Dihydrouracil <=> 3-Ureidopropionate. 5,6-Dihydrouracil + H2O <=> 3-Ureidopropionate (R02269, EC 3.5.2.2). Catalysed by dihydropyrimidinase: DPYS (100856067).
3. 3-Ureidopropionate <=> beta-Alanine. 3-Ureidopropionate + H2O <=> beta-Alanine + CO2 + Ammonia (R00905, EC 3.5.1.6). Catalysed by beta-ureidopropionase: UPB1 (486398).
4. New starting compound: Thymine <=> (R)-5,6-Dihydrothymine. (R)-5,6-Dihydrothymine + NADP+ <=> Thymine + NADPH + H+ (R01415, EC 1.3.1.2). Catalysed by dihydropyrimidine dehydrogenase (NADP+): DPYD.
5. (R)-5,6-Dihydrothymine <=> (R)-3-Ureidoisobutyrate. (R)-5,6-Dihydrothymine + H2O <=> (R)-3-Ureidoisobutyrate (R03055, EC 3.5.2.2). Catalysed by dihydropyrimidinase: DPYS.
6. (R)-3-Ureidoisobutyrate <=> (R)-3-Amino-2-methylpropanoate. (R)-3-Ureidoisobutyrate + H2O <=> (R)-3-Amino-2-methylpropanoate + CO2 + Ammonia (R04666, EC 3.5.1.6). Catalysed by beta-ureidopropionase: UPB1.

This pathway is Metabolic pathways - Canis lupus familiaris (dog).
KEGG pathway cfa01100
